Cardiolipin Biosynthesis CL(15:0/i-16:0/i-19:0/a-21:0) (SMP0223126, PW224819)

Organism: Homo sapiens
Category: Metabolite Pathway / Metabolic

Summary:
Cardiolipin (CL) is an important component of the inner mitochondrial membrane where it constitutes about 20% of the total lipid composition. It is essential for the optimal function of numerous enzymes that are involved in mitochondrial energy metabolism (Wikipedia). Cardiolipin biosynthesis occurs mainly in the mitochondria, but there also exists an alternative synthesis route for CDP-diacylglycerol that takes place in the endoplasmic reticulum. This second route may supplement this pathway. All membrane-localized enzymes are coloured dark green in the image. First, dihydroxyacetone phosphate (or glycerone phosphate) from glycolysis is used by the cytosolic enzyme glycerol-3-phosphate dehydrogenase [NAD(+)] to synthesize sn-glycerol 3-phosphate. Second, the mitochondrial outer membrane enzyme glycerol-3-phosphate acyltransferase esterifies an acyl-group to the sn-1 position of sn-glycerol 3-phosphate to form 1-acyl-sn-glycerol 3-phosphate (lysophosphatidic acid or LPA). Third, the enzyme 1-acyl-sn-glycerol-3-phosphate acyltransferase converts LPA into phosphatidic acid (PA or 1,2-diacyl-sn-glycerol 3-phosphate) by esterifying an acyl-group to the sn-2 position of the glycerol backbone. PA is then transferred to the inner mitochondrial membrane to continue cardiolipin synthesis. Fourth, magnesium-dependent phosphatidate cytidylyltransferase catalyzes the conversion of PA into CDP-diacylglycerol. Fifth, CDP-diacylglycerol--glycerol-3-phosphate 3-phosphatidyltransferase synthesizes phosphatidylglycerophosphate (PGP). Sixth, phosphatidylglycerophosphatase and protein-tyrosine phosphatase dephosphorylates PGP to form phosphatidylglycerol (PG). Last, cardiolipin synthase catalyzes the synthesis of cardiolipin by transferring a phosphatidyl group from a second CDP-diacylglycerol to PG. It requires a divalent metal cation cofactor.

Reactions among these elements:
1. Dihydroxyacetone phosphate + NADH => Glycerol 3-phosphate + NAD; catalysed by Glycerol-3-phosphate dehydrogenase [NAD(+)], cytoplasmic (GPD1)
2. CDP-DG(15:0/15:0) + Glycerol 3-phosphate => PGP(15:0/15:0) + Cytidine monophosphate; catalysed by CDP-diacylglycerol--glycerol-3-phosphate 3-phosphatidyltransferase, mitochondrial

Proteins:
Glycerol-3-phosphate dehydrogenase [NAD(+)], cytoplasmic (GPD1, P21695); 1-Acyl-sn-glycerol-3-phosphate acyltransferase epsilon (AGPAT5, Q9NUQ2); Phosphatidate cytidylyltransferase 2 (CDS2, O95674); CDP-diacylglycerol--glycerol-3-phosphate 3-phosphatidyltransferase, mitochondrial (PGS1, Q32NB8); Phosphatidylglycerophosphatase and protein-tyrosine phosphatase 1 (PTPMT1, Q8WUK0); Cardiolipin synthase (CRLS1, Q9UJA2); Glycerol-3-phosphate acyltransferase

Genes in the diagram:
GPAM

Metabolites:
CDP-DG(15:0/15:0); Coenzyme A; Cytidine monophosphate; Cytidine triphosphate; Dihydroxyacetone phosphate; Glycerol 3-phosphate; Hydrogen Ion; LysoPA(15:0/0:0); NAD; NADH; Oleoyl-CoA; PA(15:0/15:0); PG(16:0/16:0); PGP(15:0/15:0); Phosphate; Pyrophosphate; Tetradecanoyl-CoA ; Water

References:
PMID 16678169, PMID 21173190, PMID 22409430, PMID 18238778, PMID 24549054, PMID 7772607, PMID 14702039, PMID 17974005